One subsystem of EMBL GEMs Lactobacillus reuteri DSM 20016, a genome-scale metabolic model of Lactobacillus reuteri DSM 20016: 3 reactions and 3 genes.
The model file names no subsystems; reactions are grouped by the subsystem or pathway that their identifiers have in BiGG, VMH, KEGG or MetaCyc, so a group may be only a fragment of its pathway.

1. Beta-glucoside kinase
   ATP + H2O + Cellobiose → ADP + D-Glucose 6-phosphate + D-Glucose + H+  (cytosol)
   Genes: WP_003669084.1

2. Alpha glucosidase, EC 3.2.1.20
   H2O + Maltose → 2 D-Glucose  (cytosol)
   Genes: WP_003669620.1

3. Maltose phosphorylase, EC 2.4.1.8
   Maltose + Phosphate → D-Glucose + Beta D Glucose 1 phosphate  (cytosol)
   Genes: WP_003669571.1

Genes: WP_003669084.1, WP_003669620.1, WP_003669571.1

Subsystem: Starch and sucrose metabolism